Bile acid biosynthesis in Homo sapiens (part 2 of 2)
Subsystem of Generic genome-scale metabolic model of Homo sapiens (QuantitativeBiology/ai-hackathon-humangem), a genome-scale metabolic model of Homo sapiens. It holds 233 reactions and 87 genes.

reaction | equation | compartment | EC | gene rule | PMID
cytochrome P450 (3beta,7alpha-dihydroxy-5-cholestenoate) | 3beta,7alpha-dihydroxy-5-cholestenoate + NADP+ -> 7alpha-hydroxy-3-oxo-4-cholestenoic acid + H+ + NADPH | mitochondria | 1.14.15.15 | CYP27A1 | 9660774
cytochrome P450 (26-hydroxycholesterol) | 26-hydroxycholesterol + H+ + NADPH + O2 -> cholest-5-ene-3beta,7alpha,27-triol + H2O + NADP+ | mitochondria | 1.14.13.- | CYP2E1 or CYP27A1 | 11181760, 11067870, 11454857
cytochrome P450 | cholest-5-ene-3beta,7alpha,27-triol + H+ + 2 NADPH + 2 O2 -> 3beta,7alpha-dihydroxy-5-cholestenoate + 3 H2O + 2 NADP+ | mitochondria | 1.14.15.15 | CYP27A1 | 9660774
cytochrome P450 (27-hydroxycholesterol) | 26-hydroxycholesterol + H+ + NADPH + O2 -> cholest-5-ene-3beta,7alpha,27-triol + H2O + NADP+ | cytosol | 1.14.14.29 | CYP7B1 | 10588945
hydroxy-delta-5-steroid dehydrogenase, 3 beta- and steroid delta-isomerase | cholest-5-ene-3beta,7alpha,27-triol + NAD+ -> 4-cholesten-7alpha,27-diol-3-one + H+ + NADH | cytosol | 1.1.1.181 | HSD3B7 | 12679481, 11067870
cytochrome P450 (4-cholesten-7alpha,27-diol-3-one) | 4-cholesten-7alpha,27-diol-3-one + H+ + NADPH + O2 -> 4-cholesten-7alpha,12alpha,27-triol-3-one + H2O + NADP+ | cytosol | 1.14.14.139 | CYP8B1 | 10051404
aldo-keto reductase (4-cholesten-7alpha,12alpha,27-triol-3-one) | 4-cholesten-7alpha,12alpha,27-triol-3-one + H+ + NADPH -> 5beta-cholestan-7alpha,12alpha,27-triol-3-one + NADP+ | cytosol | 1.3.1.3 | AKR1D1 | 7508385
aldo-keto reductase (5beta-cholestan-7alpha,12alpha,27-triol-3-one) | 5beta-cholestan-7alpha,12alpha,27-triol-3-one + H+ + NADPH -> 5beta-cholestane-3alpha,7alpha,12alpha,26-tetrol + NADP+ | cytosol | 1.1.1.50 | AKR1C4 | 11158055
cytochrome P450 (5beta-cholestane-3alpha,7alpha,12alpha,26-tetrol) | 5beta-cholestane-3alpha,7alpha,12alpha,26-tetrol + NAD+ -> (25R)-3alpha,7alpha,12alpha-trihydroxy-5beta-cholestan-26-al + H+ + NADH | cytosol | 1.1.1.1 | ADH1B | 6338006, 5723340, 1591235
3alpha,7alpha,12alpha-Trihydroxy-5beta-cholestan-26-al:NAD+ 26-oxidoreductase | (25R)-3alpha,7alpha,12alpha-trihydroxy-5beta-cholestan-26-al + H2O + NAD+ -> 3alpha,7alpha,12alpha-trihydroxy-5beta-cholestanate + 2 H+ + NADH | cytosol | - | - | 1591235, 5723340, 5914340, 1708392, 11412116
3alpha,7alpha,12alpha-trihydroxy-5beta-cholestanoate:CoA ligase (AMP-forming) | 3alpha,7alpha,12alpha-trihydroxy-5beta-cholestanate + ATP + CoA -> 25(R)THCA-CoA + AMP + PPi | cytosol | 6.2.1.7 | SLC27A5 or SLC27A2 | 10479480, 10749848, 11980911
5beta-cholestane... to 3alpha,7alpha,12alpha... conversion | 5beta-cholestane-3alpha,7alpha,12alpha,27,27-pentaol <-> (25R)-3alpha,7alpha,12alpha-trihydroxy-5beta-cholestan-26-al + H2O | cytosol | - | - | 9210654, 9660774
cytochrome P450 (5beta-cholestane-3alpha,7alpha,12alpha,27-tetraol) | 5beta-cholestane-3alpha,7alpha,12alpha,26-tetrol + H+ + NADPH + O2 -> 5beta-cholestane-3alpha,7alpha,12alpha,27,27-pentaol + H2O + NADP+ | cytosol | 1.14.13.- | CYP2E1 or CYP27A1 | 9210654, 9660774
aldo-keto reductase (4-cholesten-7alpha,27-diol-3-one) | 4-cholesten-7alpha,27-diol-3-one + H+ + NADPH -> 5beta-cholestan-7alpha,27-diol-3-one + NADP+ | cytosol | 1.3.1.3 | AKR1D1 | 7508385
aldo-keto reductase (5beta-cholestan-7alpha,27-diol-3-one) | 5beta-cholestan-7alpha,27-diol-3-one + H+ + NADPH -> 5beta-cholestane-3alpha,7alpha,26-triol + NADP+ | cytosol | 1.1.1.50 | AKR1C4 | 11158055
alcohol dehydrogenase (3alpha,7alpha-dihydroxy-5beta-cholestan-26-al) | 3alpha,7alpha-dihydroxy-5beta-cholestan-26-al + H+ + NADH <-> 5beta-cholestane-3alpha,7alpha,26-triol + NAD+ | cytosol | 1.1.1.1 | ADHFE1 or ADH6 or ADH1A or ADH7 or ADH1B or ADH5 or ADH4 or ADH1C | 5487878, 6338006, 6379302
methionine synthase (cholest-5-ene-3beta,7alpha,27-triol) | cholest-5-ene-3beta,7alpha,27-triol + H+ + 2 NADPH + 2 O2 -> 3beta,7alpha-dihydroxy-5-cholestenoate + 3 H2O + 2 NADP+ | cytosol | 2.1.1.13 | - | 9660774
3beta,7alpha-dihydroxy-5-cholestenoate oxidation | 3beta,7alpha-dihydroxy-5-cholestenoate + NADP+ <-> 7alpha-hydroxy-3-oxo-4-cholestenoic acid + H+ + NADPH | cytosol | - | - | 9660774
cholesterol 25-hydroxylase (cholesterol) | cholesterol + H+ + NADPH + O2 -> 25-hydroxycholesterol + H2O + NADP+ | endoplasmic reticulum | 1.14.99.38 | CH25H | 9852097
cytochrome P450 (25-hydroxycholesterol) | 25-hydroxycholesterol + H+ + NADPH + O2 -> cholest-5-ene-3beta,7alpha,25-triol + H2O + NADP+ | endoplasmic reticulum | 1.14.14.29 | CYP7B1 | 10588945
cholest-5-ene-3beta,7alpha,25-triol:NAD+ 3-oxidoreductase | 7alpha,25-dihydroxy-4-cholesten-3-one + H+ + NADH <-> cholest-5-ene-3beta,7alpha,25-triol + NAD+ | endoplasmic reticulum | 1.1.1.181 | HSD3B7 | -
cytochrome P450 (5beta-cholestan-3alpha,7alpha,12alpha-triol) | 5beta-cholestan-3alpha,7alpha,12alpha-triol + H+ + NADPH + O2 -> 5beta-cholestane-3alpha,7alpha,12alpha,25-tetrol + H2O + NADP+ | endoplasmic reticulum | 1.14.14.55 | CYP3A4 | 11454857, 9931427, 10706592
cytochrome P450 (5beta-cholestane-3alpha,7alpha,12alpha,25-tetrol) | 5beta-cholestane-3alpha,7alpha,12alpha,25-tetrol + H+ + NADPH + O2 -> 5beta-cholestane-3alpha,7alpha,12alpha,24s,25-pentol + H2O + NADP+ | endoplasmic reticulum | 1.14.15.15 | CYP27A1 | 11454857
3alpha,7alpha,12alpha,25-tetrahydroxy-5beta-cholestane-24-one reduction | 3alpha,7alpha,12alpha,25-tetrahydroxy-5beta-cholestane-24-one + H+ + NADPH <-> 5beta-cholestane-3alpha,7alpha,12alpha,24s,25-pentol + NADP+ | endoplasmic reticulum | 1.1.1.- | HSD17B14 or HSD3B7 or DHRS2 or HTATIP2 or RDH10 or MDH1B or RDH12 or CBR4 or CTBP1 or BDH2 or HSD11B1L or SDR9C7 or HSD11B2 or SDR42E2 or SDR42E1 or WWOX or AKR1C1 or ADH5 or AKR1B10 or HSD17B11 or AKR1C4 or HSD17B8 or AKR1B15 or RDH14 | 9931427, 10706592
cytochrome P450 (5beta-cholestane-3alpha,7alpha,12alpha,25-tetrol) | 5beta-cholestane-3alpha,7alpha,12alpha,25-tetrol + H+ + NADPH + O2 -> 5beta-cholestane-3alpha,7alpha,12alpha,23,25-pentol + H2O + NADP+ | endoplasmic reticulum | 1.14.14.55 | CYP3A4 | 10706592, 11454857, 9931427
cytochrome P450 (5beta-cholestane-3alpha,7alpha,12alpha,25-tetrol) | 5beta-cholestane-3alpha,7alpha,12alpha,25-tetrol + H+ + NADPH + O2 -> 5beta-cholestane-3alpha,7alpha,12alpha,24r,25-pentol + H2O + NADP+ | endoplasmic reticulum | 1.14.14.55 | CYP3A4 | 11454857, 9931427, 10706592
cytochrome P450 (5beta-cholestane-3alpha,7alpha,12alpha,25-tetrol) | 5beta-cholestane-3alpha,7alpha,12alpha,25-tetrol + H+ + NADPH + O2 -> 5beta-cholestane-3alpha,7alpha,12alpha,25,27-pentol + H2O + NADP+ | endoplasmic reticulum | 1.14.14.55 | CYP3A4 | 11454857, 9931427, 10706592
cytochrome P450 (cholate) | cholate + H2O + NADP+ -> 3alpha,12alpha-dihydroxy-5beta-cholanate + H+ + NADPH + O2 | endoplasmic reticulum | 1.14.14.23 | CYP7A1 | 12393855, 11344576
cholate-CoA ligase (3alpha,12alpha-dihydroxy-5beta-cholanate) | 3alpha,12alpha-dihydroxy-5beta-cholanate + ATP + CoA -> AMP + deoxycholoyl-CoA + PPi | endoplasmic reticulum | 6.2.1.7 | SLC27A5 or SLC27A2 | 6639941
UDP-Glucuronosyltransferase (UGT) ER (deoxycholic acid) | 3alpha,12alpha-dihydroxy-5beta-cholanate + UDP-glucuronate -> UDP + Deoxycholic acid-24glucuronide, CDA-24G | endoplasmic reticulum | 2.4.1.17 | UGT2B7 or UGT2A1 | 23756265, 21995321
UDP-Glucuronosyltransferase (UGT) ER (deoxycholic acid) | 3alpha,12alpha-dihydroxy-5beta-cholanate + UDP-glucuronate -> UDP + Deoxycholic acid-3glucuronide, CDA-3G | endoplasmic reticulum | 2.4.1.17 | UGT2B7 or UGT2A1 | 23756265, 21995321
bile acid-CoA:amino acid N-acyltransferase (taurodeoxycholate) | CoA + H+ + taurodeoxycholate <-> deoxycholoyl-CoA + taurine | peroxisome | 2.3.1.65 | BAAT | 11980911, 11980911, 10884298
bile acid-CoA:amino acid N-acyltransferase (lithocholate) | ATP + lithocholate + taurine -> AMP + H+ + PPi + taurolithocholate | peroxisome | 6.2.1.-, 2.3.1.65 | BAAT | 11980911, 11980911
cytochrome P450 (lithocholate) | 2 H+ + lithocholate + NADPH + O2 -> H2O + hyodeoxycholate + NADP+ | cytosol | 1.14.14.57 | CYP3A4 | -
cholate-CoA ligase (hyodeoxycholate) | ATP + CoA + hyodeoxycholate -> AMP + H+ + PPi + hyodeoxycholoyl-CoA | cytosol | 6.2.1.7 | - | -
hyodeoxycholoyl-CoA hydrolysis | H2O + hyodeoxycholoyl-CoA -> CoA + hyodeoxycholate | cytosol | - | - | -
UDP-Glucuronosyltransferase (UGT) cytosolic (hyodeoxycholic acid) | hyodeoxycholate + UDP-glucuronate -> H+ + UDP + Hyodeoxycholic acid-24glucuronide, HDCA-24G | cytosol | 2.4.1.17 | UGT2A3 or UGT2A1 or UGT1A3 | 10529008, 8244999, 21995321, 23756265
UDP-Glucuronosyltransferase (UGT) cytosolic (hyodeoxycholic acid) | hyodeoxycholate + UDP-glucuronate -> H+ + UDP + Hyodeoxycholic acid-6glucuronide, HDCA-6G | cytosol | 2.4.1.17 | UGT2A3 or UGT2B4 or UGT2B7 or UGT2A1 | 10529008, 8244999, 23756265
glycine to glycohyodeoxycholic acid conversion | glycine + hyodeoxycholoyl-CoA -> CoA + H+ + glycohyodeoxycholic acid | cytosol | - | - | -
cytochrome P450 (lithocholate) | H+ + lithocholate + NADPH + O2 -> 3alpha,12alpha-dihydroxy-5beta-cholanate + H2O + NADP+ | cytosol | 1.14.14.139 | CYP8B1 | 11980911
cytochrome P450 (lithocholate) | H+ + lithocholate + NADPH + O2 -> 3alpha,12alpha-dihydroxy-5beta-cholanate + H2O + NADP+ | endoplasmic reticulum | 1.14.14.139 | CYP8B1 | 11980911
bile acid-CoA:amino acid N-acyltransferase (glycine) | ATP + glycine + lithocholate -> AMP + glycolithocholate + H+ + PPi | cytosol | 6.2.1.-, 2.3.1.65 | BAAT | 11980911, 11980911
sulfotransferase (glycolithocholate) | glycolithocholate + PAPS -> H+ + PAP + sulfoglycolithocholate | cytosol | 2.8.2.14 | SULT2A1 | -
bile acid-CoA:amino acid N-acyltransferase (glycine) | ATP + glycine + lithocholate -> AMP + glycolithocholate + H+ + PPi | peroxisome | 6.2.1.-, 2.3.1.65 | BAAT | 11980911, 11980911
Steroid Delta-Isomerase | 7alpha-hydroxycholesterol + NAD+ <-> 7alpha-hydroxycholest-4-en-3-one + H+ + NADH | cytosol | 5.3.3.1 | - | 10599696, 11067870, 11454857, 1401999
7alpha-Hydroxy-5beta-cholestan-3-one:NADP+ delta4-oxidoreductase | 7alpha-hydroxycholest-4-en-3-one + H+ + NADPH -> 7alpha-hydroxy-5beta-cholestan-3-one + NADP+ | cytosol | 1.3.1.3, 1.3.99.6 | AKR1D1 | 7508385
3alpha,7alpha-Dihydroxy-5beta-cholestane:NADP+ oxidoreductase (B-specific) | 7alpha-hydroxy-5beta-cholestan-3-one + H+ + NADPH -> 5beta-cholestane-3alpha,7alpha-diol + NADP+ | cytosol | 1.1.1.213, 1.1.1.50 | AKR1C2 or AKR1C1 or AKR1C3 or AKR1C4 | 1554355, 1591235, 3459552
cytochrome P450 (5beta-cholestane-3alpha,7alpha-diol) | 5beta-cholestane-3alpha,7alpha-diol + H+ + NADPH + O2 -> 5beta-cholestane-3alpha,7alpha,26-triol + H2O + NADP+ | cytosol | 1.14.15.15 | CYP27A1 | 1708392, 2019602, 9660774
alcohol dehydrogenase (5beta-cholestane-3alpha,7alpha-diol) | 5beta-cholestane-3alpha,7alpha-diol + H+ + NADPH + O2 -> 5beta-cholestane-3alpha,7alpha,27-triol + H2O + NADP+ | cytosol | 1.1.1.1 | - | 11454857
N(1)-acetylpolyamine oxidase (5beta-cholestane-3alpha,7alpha,27-triol) | 5beta-cholestane-3alpha,7alpha,27-triol + NAD+ <-> 3alpha,7alpha-dihydroxy-5beta-cholestan-26-al + H+ + NADH | cytosol | 1.5.3.13, 1.5.3.14, 1.5.3.15, 1.5.3.16, 1.5.3.17 | - | 9660774
3alpha,7alpha-Dihydroxy-5beta-cholestan-26-al:NAD+ oxidoreductase | 3alpha,7alpha-dihydroxy-5beta-cholestan-26-al + H2O + NAD+ <-> 3alpha,7alpha-dihydroxy-5beta-cholestanate + 2 H+ + NADH | cytosol | 1.2.1.3 | ALDH3A2 or ALDH2 or ALDH1B1 or ALDH9A1 or ALDH7A1 | 11182138, 8155713, 9538213
3alpha,7alpha-dihydroxy-5beta-cholestanate:CoA ligase (AMP-forming) | 3alpha,7alpha-dihydroxy-5beta-cholestanate + ATP + CoA -> 25(R)DHCA-CoA + AMP + PPi | cytosol | 6.2.1.28, 6.2.1.7 | SLC27A5 or SLC27A2 | 10479480, 10749848, 11980911
propionyl-CoA C2-trimethyltridecanoyltransferase | 25(R)DHCA-CoA + CoA + O2 -> chenodeoxycholoyl-CoA + H2O + propanoyl-CoA | cytosol | 2.3.1.176 | - | 10706581
chenodeoxycholoyl-CoA hydrolase | chenodeoxycholoyl-CoA + H2O -> chenodiol + CoA + H+ | cytosol | 3.1.2.2 | ACOT4 or ACOT8 or BAAT | 11673457, 11454857, 10944470, 10817395
chenodeoxycholate:CoA ligase (AMP-forming) | ATP + chenodiol + CoA -> AMP + chenodeoxycholoyl-CoA + PPi | cytosol | 6.2.1.7 | SLC27A5 | 10749848, 10884298, 15026425, 438652, 6173037
3alpha,7alpha-dihydroxy-5beta-cholanoyl-CoA:glycine N-choloyltransferase | chenodeoxycholoyl-CoA + glycine -> CoA + glycochenodeoxycholate | cytosol | 2.3.1.65 | BAAT | 12810727, 6884990
Glycochenodeoxycholic acid sulfotransferase | glycochenodeoxycholate + PAPS -> H+ + PAP + Glycochenodeoxycholic acid 3-sulfate | cytosol | 2.8.2.14 | SULT2A1 | 16949895, 19131563, 25210150
sulfotransferase (chenodiol) | chenodiol + PAPS -> H+ + PAP + sulfochenodeoxycholate | cytosol | 2.8.2.14 | SULT2A1 | 19131563, 16949895
steroid sulfatase (sulfochenodeoxycholate) | H2O + sulfochenodeoxycholate -> chenodiol + H+ + sulfate | cytosol | 3.1.6.2 | STS | 1606923, 10049998
Formation of 7-Ketolithocholate | chenodiol + H+ + NADPH + O2 -> 2 H2O + NADP+ + 7-Ketolithocholate | cytosol | - | - | 11344576, 6631218
Formation of Ursodeoxycholate | H+ + NADPH + 7-Ketolithocholate -> NADP+ + ursodeoxycholate | cytosol | - | - | 11344576, 6631218
ursodeoxycholate activation | ATP + CoA + ursodeoxycholate -> AMP + PPi + ursodeoxycholoyl-CoA | cytosol | - | - | -
ursodeoxycholoyl-CoA hydrolysis | H2O + ursodeoxycholoyl-CoA -> CoA + H+ + ursodeoxycholate | cytosol | - | - | -
Formation of Ursodeoxycholyl Coa | ATP + CoA + ursodeoxycholate -> AMP + PPi + ursodeoxycholyl-CoA | cytosol | - | - | 11344576, 6631218
Formation of Glycoursodeoxycholate | glycine + ursodeoxycholyl-CoA -> CoA + glycoursodeoxycholate | cytosol | - | BAAT | 11344576, 6631218
Transport of Bile Acid, Glycoursodeoxycholate, Active Transport | ATP [cytosol] + glycoursodeoxycholate [cytosol] + H2O [cytosol] -> ADP [cytosol] + glycoursodeoxycholate [extracellular] + H+ [cytosol] + Pi [cytosol] | several | - | ABCB11 or ABCC3 or ABCC11 | 19498215
Glycoursodeoxycholic acid sulfotransferase | glycoursodeoxycholate + PAPS -> H+ + PAP + Glycoursodeoxycholic acid 3-sulfate | cytosol | 2.8.2.14 | SULT2A1 | 16949895, 19131563, 25210150
Ursodeoxycholic acid sulfotransferase | PAPS + ursodeoxycholate -> H+ + PAP + Ursodeoxycholic acid 3-sulfate | cytosol | 2.8.2.14 | SULT2A1 | 16949895, 19131563, 25210150
glycine to glycoursodeoxycholate conversion | glycine + ursodeoxycholoyl-CoA -> CoA + glycoursodeoxycholate | cytosol | - | - | -
3-dehydro-chenodehydroxycholic acid formation | chenodiol + H+ + NADPH + O2 -> 2 H2O + NADP+ + 3-dehydrochenodeoxycholic acid | cytosol | 1.14.14.57 | CYP3A4 | 15708356, 17263554
UDP-Glucuronosyltransferase (UGT) cytosolic (chenodeoxycholic acid) | chenodiol + UDP-glucuronate -> UDP + Chenodeoxycholic acid-24glucuronide, CDCA-24G | cytosol | 2.4.1.17 | UGT2A3 or UGT2A1 or UGT1A3 | 17058234, 23756265, 25210150
UDP-Glucuronosyltransferase (UGT) cytosolic (chenodeoxycholic acid) | chenodiol + UDP-glucuronate -> UDP + Chenodeoxycholic acid-3glucuronide, CDCA-3G | cytosol | 2.4.1.17 | UGT2A3 or UGT2B7 or UGT2A1 | 17058234, 23756265, 25210150, 16749861, 10529008
Chenodeoxycholic acid 6alpha-hydroxylase | chenodiol + H+ + NADPH + O2 -> H2O + NADP+ + hyocholic acid | cytosol | 1.14.14.57 | CYP3A4 | 10216279, 17263554
cholate-CoA ligase (hyocholic acid) | ATP + CoA + hyocholic acid -> AMP + PPi + hyocholoyl-CoA | cytosol | 6.2.1.7 | - | 12810727, 6884990
hyocholoyl-CoA hydrolysis | H2O + hyocholoyl-CoA -> CoA + H+ + hyocholic acid | cytosol | - | - | 12810727, 6884990
UDP-Glucuronosyltransferase (UGT) cytosolic (hyocholic acid) | UDP-glucuronate + hyocholic acid -> UDP + Hyocholic acid-24glucuronide, HCA-24G | cytosol | 2.4.1.17 | UGT2A3 or UGT2B7 or UGT2A1 | 10529008, 8244999, 21995321, 23756265
UDP-Glucuronosyltransferase (UGT) cytosolic (hyocholic acid) | UDP-glucuronate + hyocholic acid -> UDP + Hyocholic acid-6glucuronide, HCA-6G | cytosol | 2.4.1.17 | UGT2B4 or UGT2B7 | 10529008, 8244999, 23756265
glycine to glycohyocholic acid conversion | glycine + hyocholoyl-CoA -> CoA + H+ + glycohyocholic acid | cytosol | - | - | 12810727, 6884990
Delta(3)-Delta(2)-enoyl-CoA isomerase | 3alpha,7alpha-dihydroxy-5beta-cholestan-26-al + H2O + NADP+ <-> 3alpha,7alpha-dihydroxy-5beta-cholestanate + 2 H+ + NADPH | cytosol | 5.3.3.8 | - | 9660774
3alpha,7alpha-Dihydroxy-5beta-cholestane:NAD+ oxidoreductase (B-specific) | 7alpha-hydroxy-5beta-cholestan-3-one + H+ + NADH -> 5beta-cholestane-3alpha,7alpha-diol + NAD+ | cytosol | 1.1.1.50 | AKR1C4 | 1554355, 1591235, 3459552
steroid Delta-isomerase (26-hydroxycholesterol) | 26-hydroxycholesterol + NADP+ <-> 3beta-hydroxy-5-cholestenal + H+ + NADPH | cytosol | 5.3.3.1 | - | 9660774
quinine 3-monooxygenase (3beta-hydroxy-5-cholestenal) | 3beta-hydroxy-5-cholestenal + H2O + NADP+ <-> 3beta-hydroxy-5-cholestene-27-oate + 2 H+ + NADPH | cytosol | 1.14.14.55 | - | 9660774
3beta-hydroxy-5-cholestene-27-oate hydroxylation | 3beta-hydroxy-5-cholestene-27-oate + H+ + NADPH + O2 -> 3beta,7alpha-dihydroxy-5-cholestenoate + H2O + NADP+ | cytosol | - | - | 9660774
propionyl-CoA C2-trimethyltridecanoyltransferase | 25(R)DHCA-CoA + CoA + O2 <-> chenodeoxycholoyl-CoA + H2O + propanoyl-CoA | mitochondria | 2.3.1.176 | SCP2 | 10706581
palmitoyl-CoA hydrolase | chenodeoxycholoyl-CoA + H2O <-> chenodiol + CoA + H+ | mitochondria | 3.1.2.2 | ACOT7 or ACOT2 | 10817395, 10944470, 11454857, 11673457
palmitoyl-CoA hydrolase (propanoyl-CoA) | H2O + propanoyl-CoA -> CoA + H+ + propanoate | mitochondria | 3.1.2.2 | ACOT7 or ACOT2 or BAAT or ACOT4 or ACOT1 or ACOT6 or ACOT9 | 11013297, 11013297
peroxidase (5beta-cholestane-3alpha,7alpha,12alpha,24s,25-pentol) | 5beta-cholestane-3alpha,7alpha,12alpha,24s,25-pentol + NADP+ <-> 3alpha,7alpha,12alpha,25-tetrahydroxy-5beta-cholestane-24-one + H+ + NADPH | cytosol | 1.11.1.7 | - | 10706592, 9931427
Aldehyde Dehydrogenase (NAD+) | 3alpha,7alpha,12alpha-trihydroxy-5beta-cholestanate + 2 H+ + NADH <-> (25R)-3alpha,7alpha,12alpha-trihydroxy-5beta-cholestan-26-al + H2O + NAD+ | endoplasmic reticulum | 1.2.1.3 | ALDH3A2 or ALDH3A1 | 1591235
L-Cysteine:oxygen oxidoreductase | cysteine + O2 -> 3-sulfinoalanine + 2 H+ | cytosol | 1.13.11.20 | CDO1 | 7524679
3-sulfino-L-alanine carboxy-lyase | 3-sulfinoalanine + 2 H+ -> CO2 + hypotaurine | cytosol | 4.1.1.15, 4.1.1.29 | GAD1 or CSAD | 1516767, 6128735, 6956856
3-sulfinoalanine to L-cysteate conversion | 2 3-sulfinoalanine + 2 H+ + O2 -> 2 L-cysteate | cytosol | - | - | -
3-sulfo-L-alanine carboxy-lyase (taurine-forming) | H+ + L-cysteate -> CO2 + taurine | cytosol | 4.1.1.15, 4.1.1.29 | CSAD | -
Cysteamine:oxygen oxidoreductase | cysteamine + O2 -> H+ + hypotaurine | cytosol | 1.13.11.19 | ADO | 17153586, 17581819, 3657558
3-sulfinoalanine to L-cysteate conversion | 2 3-sulfinoalanine + 2 H+ + O2 -> 2 L-cysteate | mitochondria | - | - | -
3-dehydro-lithocholic acid formation | H+ + lithocholate + NADPH + O2 -> 2 H2O + NADP+ + 3-dehydro-Lithocholate | cytosol | 1.14.14.57 | CYP3A4 | 15708356, 17263554
UDP-Glucuronosyltransferase (UGT) (cholic acid) | cholate + UDP-glucuronate -> UDP + Cholic acid-24glucuronide, CA-24G | endoplasmic reticulum | 2.4.1.17 | UGT2A1 | 10529008, 8244999, 21995321, 23756265
UDP-Glucuronosyltransferase (UGT) (chenodeoxycholic acid) | chenodiol + UDP-glucuronate -> UDP + Chenodeoxycholic acid-24glucuronide, CDCA-24G | endoplasmic reticulum | 2.4.1.17 | UGT2A3 or UGT2A1 or UGT1A3 | 17058234, 23756265, 25210150
UDP-Glucuronosyltransferase (UGT) ER (chenodeoxycholic acid) | chenodiol + UDP-glucuronate -> UDP + Chenodeoxycholic acid-3glucuronide, CDCA-3G | endoplasmic reticulum | 2.4.1.17 | UGT2A3 or UGT2B7 or UGT2A1 | 17058234, 23756265, 25210150, 16749861, 10529008
UDP-Glucuronosyltransferase (UGT) (hyocholic acid) | UDP-glucuronate + hyocholic acid -> UDP + Hyocholic acid-24glucuronide, HCA-24G | endoplasmic reticulum | 2.4.1.17 | UGT2A3 or UGT2B7 or UGT2A1 | 10529008, 8244999, 21995321, 23756265
UDP-Glucuronosyltransferase (UGT) ER (hyocholic acid) | UDP-glucuronate + hyocholic acid -> UDP + Hyocholic acid-6glucuronide, HCA-6G | endoplasmic reticulum | 2.4.1.17 | UGT2B4 or UGT2B7 | 10529008, 8244999, 23756265
UDP-Glucuronosyltransferase (UGT) (hyodeoxycholic acid) | hyodeoxycholate + UDP-glucuronate -> H+ + UDP + Hyodeoxycholic acid-24glucuronide, HDCA-24G | endoplasmic reticulum | 2.4.1.17 | UGT2A3 or UGT2A1 or UGT1A3 | 10529008, 8244999, 21995321, 23756265
UDP-Glucuronosyltransferase (UGT) ER (hyodeoxycholic acid) | hyodeoxycholate + UDP-glucuronate -> H+ + UDP + Hyodeoxycholic acid-6glucuronide, HDCA-6G | endoplasmic reticulum | 2.4.1.17 | UGT2A3 or UGT2B4 or UGT2B7 or UGT2A1 | 10529008, 8244999, 23756265
UDP-Glucuronosyltransferase (UGT) cytosolic (lithocholic acid) | lithocholate + UDP-glucuronate -> UDP + Lithocholic acid-24glucuronide, CDCA-24G | cytosol | 2.4.1.17 | UGT2A3 or UGT2B7 or UGT2A1 or UGT1A3 | 17058234, 23756265, 25210150
UDP-Glucuronosyltransferase (UGT) ER (lithocholic acid) | lithocholate + UDP-glucuronate -> UDP + Lithocholic acid-24glucuronide, CDCA-24G | endoplasmic reticulum | 2.4.1.17 | UGT2A3 or UGT2B7 or UGT2A1 or UGT1A3 | 17058234, 23756265, 25210150
UDP-Glucuronosyltransferase (UGT) cytosolic (lithocholic acid) | lithocholate + UDP-glucuronate -> UDP + Lithocholic acid-3glucuronide, CDCA-3G | cytosol | 2.4.1.17 | UGT2A3 or UGT2B7 or UGT2A1 | 17058234, 23756265, 25210150, 16749861, 10529008, 21995321
UDP-Glucuronosyltransferase (UGT) ER (lithocholic acid) | lithocholate + UDP-glucuronate -> UDP + Lithocholic acid-3glucuronide, CDCA-3G | endoplasmic reticulum | 2.4.1.17 | UGT2A3 or UGT2B7 or UGT2A1 | 17058234, 23756265, 25210150, 16749861, 10529008, 21995321
Lithocholic acid sulfotransferase | lithocholate + PAPS -> H+ + PAP + Lithocholic acid 3-sulfate | cytosol | 2.8.2.14 | SULT2A1 | 16949895, 19131563, 25210150
Taurodeoxycholic acid sulfotransferase | PAPS + taurodeoxycholate -> H+ + PAP + Taurodeoxycholic acid 3-sulfate | cytosol | 2.8.2.14 | SULT2A1 | 16949895, 19131563, 25210150
alpha-muricholic acid activation | ATP + CoA + alpha-muricholic acid -> AMP + PPi + alpha-muricholoyl-CoA | cytosol | - | - | 17404808, 19498215
alpha-muricholoyl-CoA hydrolysis | H2O + alpha-muricholoyl-CoA -> CoA + H+ + alpha-muricholic acid | cytosol | - | - | 12810727, 6884990
cholate-CoA ligase (beta-muricholic acid) | ATP + CoA + beta-muricholic acid -> AMP + PPi + beta-muricholoyl-CoA | cytosol | 6.2.1.7 | - | 12810727, 6884990
beta-muricholoyl-CoA hydrolysis | H2O + beta-muricholoyl-CoA -> CoA + H+ + beta-muricholic acid | cytosol | - | - | 12810727, 6884990
cholate-CoA ligase (omega-muricholic acid) | ATP + CoA + omega-muricholic acid -> AMP + PPi + omega-muricholoyl-CoA | cytosol | 6.2.1.7 | - | 12810727, 6884990
omega-muricholoyl-CoA hydrolysis | H2O + omega-muricholoyl-CoA -> CoA + H+ + omega-muricholic acid | cytosol | - | - | 12810727, 6884990
cholate-CoA ligase (dehydrocholic acid) | ATP + CoA + dehydrocholic acid -> AMP + PPi + dehydrocholoyl-CoA | cytosol | 6.2.1.7 | - | 12810727, 6884990
dehydrocholoyl-CoA hydrolysis | H2O + dehydrocholoyl-CoA -> CoA + H+ + dehydrocholic acid | cytosol | - | - | 12810727, 6884990
glycine to glycodehydrocholic acid conversion | glycine + dehydrocholoyl-CoA -> CoA + H+ + glycodehydrocholic acid | cytosol | - | - | 12810727, 6884990